Cardiolipin Biosynthesis CL(8:0/11:0/18:2(9Z,11Z)/i-22:0) (SMP0226821)

Organism: Homo sapiens
Category: Metabolite Pathway / Metabolic

Description:
Cardiolipin (CL) is an important component of the inner mitochondrial membrane where it constitutes about 20% of the total lipid composition. It is essential for the optimal function of numerous enzymes that are involved in mitochondrial energy metabolism (Wikipedia). Cardiolipin biosynthesis occurs mainly in the mitochondria, but there also exists an alternative synthesis route for CDP-diacylglycerol that takes place in the endoplasmic reticulum. This second route may supplement this pathway. All membrane-localized enzymes are coloured dark green in the image. First, dihydroxyacetone phosphate (or glycerone phosphate) from glycolysis is used by the cytosolic enzyme glycerol-3-phosphate dehydrogenase [NAD(+)] to synthesize sn-glycerol 3-phosphate. Second, the mitochondrial outer membrane enzyme glycerol-3-phosphate acyltransferase esterifies an acyl-group to the sn-1 position of sn-glycerol 3-phosphate to form 1-acyl-sn-glycerol 3-phosphate (lysophosphatidic acid or LPA). Third, the enzyme 1-acyl-sn-glycerol-3-phosphate acyltransferase converts LPA into phosphatidic acid (PA or 1,2-diacyl-sn-glycerol 3-phosphate) by esterifying an acyl-group to the sn-2 position of the glycerol backbone. PA is then transferred to the inner mitochondrial membrane to continue cardiolipin synthesis. Fourth, magnesium-dependent phosphatidate cytidylyltransferase catalyzes the conversion of PA into CDP-diacylglycerol. Fifth, CDP-diacylglycerol--glycerol-3-phosphate 3-phosphatidyltransferase synthesizes phosphatidylglycerophosphate (PGP). Sixth, phosphatidylglycerophosphatase and protein-tyrosine phosphatase dephosphorylates PGP to form phosphatidylglycerol (PG). Last, cardiolipin synthase catalyzes the synthesis of cardiolipin by transferring a phosphatidyl group from a second CDP-diacylglycerol to PG. It requires a divalent metal cation cofactor.

Reactions among these elements:
1. Dihydroxyacetone phosphate + NADH => Glycerol 3-phosphate + NAD; catalysed by Glycerol-3-phosphate dehydrogenase [NAD(+)], cytoplasmic (GPD1)
2. Octanoyl-CoA + Glycerol 3-phosphate => Coenzyme A + LysoPA(8:0/0:0); catalysed by Glycerol-3-phosphate acyltransferase (GPAM)

Proteins:
Glycerol-3-phosphate dehydrogenase [NAD(+)], cytoplasmic (GPD1, P21695); 1-Acyl-sn-glycerol-3-phosphate acyltransferase epsilon (AGPAT5, Q9NUQ2); Phosphatidate cytidylyltransferase 2 (CDS2, O95674); CDP-diacylglycerol--glycerol-3-phosphate 3-phosphatidyltransferase, mitochondrial (PGS1, Q32NB8); Phosphatidylglycerophosphatase and protein-tyrosine phosphatase 1 (PTPMT1, Q8WUK0); Cardiolipin synthase (CRLS1, Q9UJA2); Glycerol-3-phosphate acyltransferase

Genes in the diagram:
GPAM

Metabolites:
CDP-DG(18:2(9Z,11Z)/i-22:0); Coenzyme A; Cytidine monophosphate; Cytidine triphosphate; Dihydroxyacetone phosphate; Glycerol 3-phosphate; Hydrogen Ion; LysoPA(8:0/0:0); NAD; NADH; Octanoyl-CoA; PG(16:0/16:0); Phosphate; Pyrophosphate; Undecanoyl-CoA; Water

References:
PMID 16678169, PMID 21173190, PMID 22409430, PMID 18238778, PMID 16460752, PMID 24549054, PMID 7772607, PMID 14702039, PMID 17974005